blankName (saracardoso/Metabolic_Models): Ubiquinone synthesis
Organism: Homo sapiens
10 reactions and 3 genes.

- 4-hydroxyphenylpyruvate + H+ + NADH -> NAD+ + 4-hydroxyphenyllactate in the mitochondria. 3- (4-Hydroxyphenyl-)Lactate Formation, no gene assigned. PMID 11583838, 12232327. MetaNetX MNXR94842. Closed in the default model.
- 4-hydroxyphenyllactate -> H2O + 4-coumarate in the mitochondria. 4-Hydroxycinnamate Formation, no gene assigned. PMID 11583838, 12232327. MetaNetX MNXR104661. Closed in the default model.
- ATP + CoA + 4-coumarate -> AMP + PPi + 4-coumaroyl-CoA in the mitochondria. P-Coumaroyl Coenzyme A Formation (EC 6.2.1.12), no gene assigned. PMID 11583838, 12232327. MetaNetX MNXR94998. Closed in the default model.
- CoA + H2O + NAD+ + 4-coumaroyl-CoA -> acetyl-CoA + H+ + NADH + 4-hydroxybenzoyl-CoA in the mitochondria. 4-Hydroxybenzoyl Coenzyme A Formation, no gene assigned. PMID 11583838, 12232327. MetaNetX MNXR95010. Closed in the default model.
- H2O + 4-hydroxybenzoyl-CoA -> 4-hydroxybenzoate + CoA + H+ in the mitochondria. 4-Hydroxybenzoate Formation, no gene assigned. PMID 11583838, 12232327. Rhea 11949, 11948; MetaNetX MNXR95011. Closed in the default model.
- 3-decaprenyl-4-hydroxybenzoate + H+ + NADH + O2 -> 3,4-dihydroxy-5-all-trans-decaprenylbenzoate + H2O + NAD+ in the mitochondria. Hydroxylation of 3-Decaprenyl-4-Hydroxybenzoate (NADH), no gene assigned. PMID 11051212. MetaNetX MNXR94864. Closed in the default model.
- 2-methoxy-6-(all-trans-decaprenyl)phenol + O2 -> H2O + 2-Decaprenyl-6-Methoxy-1,4-Benzoquinone in the mitochondria. Ubiquinone Biosynthesis Monooxgenase Coq6, encoded by COQ6. PMID 11051212, 1965190, 7380842. MetaNetX MNXR96852.
- SAM + 2-Decaprenyl-6-Methoxy-1,4-Benzoquinone -> H+ + SAH + 2-Decaprenyl-6-Methoxy-3-Methyl-1,4-Benzoquinone in the mitochondria. Ubiquinone Biosynthesis Methyltransferase Coq5, no gene assigned. PMID 10777520, 1965190, 7380842. MetaNetX MNXR96851.
- H+ + NADPH + O2 + 2-Decaprenyl-6-Methoxy-3-Methyl-1,4-Benzoquinone -> H2O + NADP+ + 2-Decaprenyl-5-Hydroxy-6-Methoxy-3-Methyl-1,4-Benzoquinone in the mitochondria. Ubiquinone Biosynthesis Coq7 (EC 3.1.1.1), encoded by COQ7. PMID 11051212, 1965190, 7380842. MetaNetX MNXR96853.
- SAM + 2-Decaprenyl-5-Hydroxy-6-Methoxy-3-Methyl-1,4-Benzoquinone -> H+ + SAH + ubiquinone in the mitochondria. Methyltransferase Coq3, encoded by COQ3. PMID 10777520, 11051212, 1965190, 7380842. MetaNetX MNXR96850.